Pathway: Metabolic pathways - Escherichia coli O157:H7 Sakai (EHEC) (part 8 of 9)
KEGG pathway ecs01100
Organism: Escherichia coli O157:H7 Sakai (EHEC) (Prokaryotes > Bacteria > Enterobacteria > Escherichia)
Projected from a reference pathway through KEGG orthologs, so not all of it need apply to this organism.

[Further reactions]
  3-Dehydroshikimate <=> Shikimate. Shikimate + NAD+ <=> 3-Dehydroshikimate + NADH + H+ (R06847, EC 1.1.1.282). Catalysed by quinate/shikimate dehydrogenase: ydiB.
  Pyridoxal phosphate <=> Pyridoxamine phosphate. Pyridoxamine phosphate + H2O + Oxygen <=> Pyridoxal phosphate + Ammonia + Hydrogen peroxide (R00277, EC 1.4.3.5). Catalysed by pyridoxamine 5'-phosphate oxidase: pdxH.
  Pyridoxamine phosphate <=> Pyridoxamine. ATP + Pyridoxamine <=> ADP + Pyridoxamine phosphate (R02493, EC 2.7.1.35). Catalysed by pyridoxine kinase: pdxY, pdxK.
  D-Glucono-1,5-lactone <=> D-Glucose. D-Glucose + Ubiquinone <=> D-Glucono-1,5-lactone + Ubiquinol (R06620, EC 1.1.5.2). Catalysed by quinoprotein glucose dehydrogenase: gcd (ECs_0128).
  D-Gluconic acid <=> 6-Phospho-D-gluconate. ATP + D-Gluconic acid <=> ADP + 6-Phospho-D-gluconate (R01737, EC 2.7.1.12). Catalysed by gluconokinase: gntK (ECs_4286).
  2-Dehydro-3-deoxy-D-gluconate <=> (4S)-4,6-Dihydroxy-2,5-dioxohexanoate. 2-Dehydro-3-deoxy-D-gluconate + NAD+ <=> (4S)-4,6-Dihydroxy-2,5-dioxohexanoate + NADH + H+ (R01542, EC 1.1.1.127). Catalysed by 2-dehydro-3-deoxy-D-gluconate 5-dehydrogenase: kduD (ECs_3699).
  O-Phospho-L-serine <=> L-Cysteine. O-Phospho-L-serine + Hydrogen sulfide <=> L-Cysteine + Orthophosphate (R07274, EC 2.5.1.47). Catalysed by cysteine synthase: cysK.
  Thiamine <=> Thiamin monophosphate. ATP + Thiamine <=> ADP + Thiamin monophosphate (R02134, EC 2.7.1.89). Catalysed by thiamine kinase: thiK (ECs_1484).
  Thymine <=> Thymidine. Thymidine + Orthophosphate <=> Thymine + 2-Deoxy-D-ribose 1-phosphate (R01570, EC 2.4.2.2, 2.4.2.4). Catalysed by thymidine phosphorylase: deoA (ECs_5341); purine/pyrimidine-nucleoside phosphorylase: yaiE.
  Thymidine <=> dTMP. ATP + Thymidine <=> ADP + dTMP (R01567, EC 2.7.1.21). Catalysed by thymidine kinase: tdk (ECs_1740).
  dTTP <=> dTMP. dTTP + H2O <=> dTMP + Diphosphate (R11323, EC 3.6.1.9, 3.6.1.-). Catalysed by nucleoside triphosphate diphosphatase: mazG; nucleoside triphosphate pyrophosphatase: yhdE.
  dTMP <=> Thymine. dTMP + H2O <=> Thymine + 2-Deoxy-D-ribose 1-phosphate (R12956, EC 3.2.2.10). Catalysed by pyrimidine/purine-5'-nucleotide nucleosidase: ygdH.
  Thymidine <=> dTMP. dTMP + H2O <=> Thymidine + Orthophosphate (R01569, EC 3.1.3.5, 3.1.3.89, 3.1.3.-). Catalysed by 5'-nucleotidase: umpH; 5'/3'-nucleotidase: umpG; 5'-deoxynucleotidase: yfbR; pyrimidine 5'-nucleotidase: yjjG; 5'-nucleotidase / UDP-sugar diphosphatase: ushA.
  7,8-Diaminononanoate <=> 8-Amino-7-(carboxyamino)nonanoate. 7,8-Diaminononanoate + CO2 <=> 8-Amino-7-(carboxyamino)nonanoate (R12933, EC 6.3.3.3). Catalysed by dethiobiotin synthetase: bioD, ynfK.
  3-Hydroxypimeloyl-CoA <=> 3-Oxopimeloyl-CoA. 3-Hydroxypimeloyl-CoA + NAD+ <=> 3-Oxopimeloyl-CoA + NADH + H+ (R05305, EC 1.1.1.35). Catalysed by 3-hydroxyacyl-CoA dehydrogenase / enoyl-CoA hydratase / 3-hydroxybutyryl-CoA epimerase: fadJ; 3-hydroxyacyl-CoA dehydrogenase / enoyl-CoA hydratase / 3-hydroxybutyryl-CoA epimerase / enoyl-CoA isomerase: fadB.
  3-Oxopimeloyl-CoA <=> Glutaryl-CoA. 3-Oxopimeloyl-CoA + CoA <=> Glutaryl-CoA + Acetyl-CoA (R05586, EC 2.3.1.16). Catalysed by acetyl-CoA acyltransferase: fadI, fadA.
  Biotin <=> Biotinyl-5'-AMP. ATP + Biotin <=> Diphosphate + Biotinyl-5'-AMP (R01074, EC 6.3.4.15). Catalysed by BirA family transcriptional regulator, biotin operon repressor / biotin---[acetyl-CoA-carboxylase] ligase: birA (ECs_4900).
  Biotinyl-5'-AMP <=> Holo-[carboxylase]. Biotinyl-5'-AMP + Apo-[carboxylase] <=> AMP + Holo-[carboxylase] (R05145, EC 6.3.4.15). Catalysed by BirA family transcriptional regulator, biotin operon repressor / biotin---[acetyl-CoA-carboxylase] ligase: birA.
  Allantoate <=> (S)-Ureidoglycine. Allantoate + H2O <=> (S)-Ureidoglycine + Ammonia + CO2 (R02423, EC 3.5.3.9). Catalysed by allantoate deiminase: allC (ECs_0578).
  (S)-Ureidoglycine <=> (S)-Ureidoglycolate. (S)-Ureidoglycine + H2O <=> (S)-Ureidoglycolate + Ammonia (R05554, EC 3.5.3.26). Catalysed by (S)-ureidoglycine aminohydrolase: ylbA (ECs_0577).
  (S)-Ureidoglycolate <=> Urea. (S)-Ureidoglycolate <=> Glyoxylate + Urea (R00776, EC 4.3.2.3). Catalysed by ureidoglycolate lyase: allA (ECs_0566).
  Urea <=> HCO3-. Urea + 2 H2O <=> HCO3- + 2 Ammonia (R13420, EC 3.5.1.5). Catalysed by urease subunit alpha: ureC (ECs_1324); urease subunit beta: ureB (ECs_1323); urease subunit gamma: ureA (ECs_1322).
  HCO3- <=> CO2. HCO3- + H+ <=> CO2 + H2O (R10092, EC 4.2.1.1). Catalysed by carbonic anhydrase: can (ECs_0130), cynT (ECs_0392).
  (S)-Ureidoglycolate <=> Oxalureate. (S)-Ureidoglycolate + NAD+ <=> Oxalureate + NADH + H+ (R02935, EC 1.1.1.350). Catalysed by ureidoglycolate dehydrogenase (NAD+): allD (ECs_0579).
  (S)-Ureidoglycolate <=> Oxalureate. (S)-Ureidoglycolate + NADP+ <=> Oxalureate + NADPH + H+ (R02936, EC 1.1.1.154). Catalysed by ureidoglycolate dehydrogenase (NAD+): allD.
  Starch <=> Dextrin. Starch <=> Dextrin + Maltose (R02112, EC 3.2.1.1). Catalysed by alpha-amylase: amyA (ECs_2666), malS (ECs_4454).
  Maltodextrin <=> Maltose. Maltodextrin + H2O <=> Maltose (R11262, EC 3.2.1.1). Catalysed by alpha-amylase: amyA, malS.
  Maltose <=> D-Glucose. Maltose + H2O <=> 2 D-Glucose (R00028, EC 3.2.1.20). Catalysed by alpha-glucosidase: malZ.
  Maltose <=> D-Glucose. Amylose + n D-Glucose <=> n Maltose (R05196, EC 2.4.1.25). Catalysed by 4-alpha-glucanotransferase: malQ.
  Tetrahydrobiopterin <=> 7,8-Dihydrobiopterin. Tetrahydrobiopterin + NADP+ <=> 7,8-Dihydrobiopterin + NADPH + H+ (R11765, EC 1.5.1.3). Catalysed by dihydrofolate reductase: folA.
  O-Acetyl-L-serine <=> S-Sulfo-L-cysteine. O-Acetyl-L-serine + Thiosulfate <=> S-Sulfo-L-cysteine + Acetate (R03132, EC 2.5.1.144). Catalysed by S-sulfo-L-cysteine synthase (O-acetyl-L-serine-dependent): cysM (ECs_3292).
  Naringenin <=> Naringenin 7-O-beta-D-glucoside. Naringenin 7-O-beta-D-glucoside + H2O <=> Naringenin + beta-D-Glucose (R13081, EC 3.2.1.21). Catalysed by beta-glucosidase: bglX.
  N-Acetylneuraminate <=> N-Acetyl-D-mannosamine. N-Acetylneuraminate <=> N-Acetyl-D-mannosamine + Pyruvate (R01811, EC 4.1.3.3). Catalysed by N-acetylneuraminate lyase: nanA (ECs_4098).
  (S)-4-Hydroxymandelonitrile <=> Dhurrin. Dhurrin + H2O <=> (S)-4-Hydroxymandelonitrile + beta-D-Glucose (R10035, EC 3.2.1.21). Catalysed by beta-glucosidase: bglX.
  Galactosylceramide <=> Sulfatide. Sulfatide + H2O <=> Galactosylceramide + Sulfate (R04856, EC 3.1.6.1). Catalysed by arylsulfatase: aslA (ECs_4731).
  Reduced FMN <=> FMN. Reduced FMN + NADP+ <=> FMN + NADPH + H+ (R05706, EC 1.5.1.38). Catalysed by FMN reductase: ssuE.
  Reduced FMN <=> Prenylated FMNH2. Dimethylallyl phosphate + Reduced FMN <=> Prenylated FMNH2 + Orthophosphate (R11225, EC 2.5.1.129). Catalysed by flavin prenyltransferase: ubiX, kpdB.
  L-Ribulose 5-phosphate <=> L-Ribulose. ATP + L-Ribulose <=> ADP + L-Ribulose 5-phosphate (R02439, EC 2.7.1.16). Catalysed by L-ribulokinase: araB.
  S-(Hydroxymethyl)glutathione <=> S-Formylglutathione. S-(Hydroxymethyl)glutathione + NAD+ <=> S-Formylglutathione + NADH + H+ (R06983, EC 1.1.1.284). Catalysed by S-(hydroxymethyl)glutathione dehydrogenase / alcohol dehydrogenase: frmA.
  S-Formylglutathione <=> Formate. S-Formylglutathione + H2O <=> Formate + Glutathione (R00527, EC 3.1.2.12). Catalysed by S-formylglutathione hydrolase: frmB (ECs_0410), yeiG (ECs_3046).
  Trimethylamine <=> Trimethylamine N-oxide. Trimethylamine + 2 Ferricytochrome c + H2O <=> Trimethylamine N-oxide + 2 Ferrocytochrome c + 2 H+ (R02560, EC 1.7.2.3). Catalysed by trimethylamine-N-oxide reductase (cytochrome c): torA_1 (ECs_1152); trimethylamine-N-oxide reductase (cytochrome c): torA_2 (ECs_2582).
  Molybdoenzyme molybdenum cofactor <=> Guanylyl molybdenum cofactor. Molybdoenzyme molybdenum cofactor + GTP <=> Guanylyl molybdenum cofactor + Diphosphate (R11581, EC 2.7.7.77). Catalysed by molybdenum cofactor guanylyltransferase: mobA (ECs_4780).
  Molybdoenzyme molybdenum cofactor <=> Cytidylyl molybdenum cofactor. Molybdoenzyme molybdenum cofactor + CTP <=> Cytidylyl molybdenum cofactor + Diphosphate (R11582, EC 2.7.7.76). Catalysed by molybdenum cofactor cytidylyltransferase: mocA (ECs_3750).
  Ureidoacrylate <=> Aminoacrylate. Ureidoacrylate + H2O <=> Aminoacrylate + Carbamate (R09980, EC 3.5.1.110). Catalysed by ureidoacrylate peracid hydrolase: rutB.
  5-Oxoproline <=> L-Glutamate. ATP + 5-Oxoproline + 2 H2O <=> ADP + Orthophosphate + L-Glutamate (R00251, EC 3.5.2.9). Catalysed by 5-oxoprolinase (ATP-hydrolysing) subunit A: ybgL (ECs_0738); 5-oxoprolinase (ATP-hydrolysing) subunit B: ybgJ (ECs_0736); 5-oxoprolinase (ATP-hydrolysing) subunit C: ybgK (ECs_0737).
  Propanoate <=> Propanoyl-CoA. ATP + Propanoate + CoA <=> AMP + Diphosphate + Propanoyl-CoA (R00925, EC 6.2.1.1, 6.2.1.17). Catalysed by acetyl-CoA synthetase: acs; propionyl-CoA synthetase: prpE (ECs_0388).
  Propanoate <=> Propanoyl phosphate. ATP + Propanoate <=> ADP + Propanoyl phosphate (R01353, EC 2.7.2.1, 2.7.2.15). Catalysed by acetate kinase: ackA; propionate kinase: tdcD (ECs_3995).
  D-Galactosamine 6-phosphate <=> D-Tagatose 6-phosphate. D-Galactosamine 6-phosphate + H2O <=> D-Tagatose 6-phosphate + Ammonia (R08365, EC 3.5.99.-). Catalysed by D-galactosamine 6-phosphate deaminase/isomerase: agaS (ECs_4016).
  D-Tagatose 6-phosphate <=> D-Tagatose 1,6-bisphosphate. D-Tagatose 6-phosphate + ATP <=> D-Tagatose 1,6-bisphosphate + ADP (R03236, EC 2.7.1.11). Catalysed by 6-phosphofructokinase 1: pfkA; 6-phosphofructokinase 2: pfkB.
  D-Tagatose 1,6-bisphosphate <=> D-Glyceraldehyde 3-phosphate. D-Tagatose 1,6-bisphosphate <=> Glycerone phosphate + D-Glyceraldehyde 3-phosphate (R01069, EC 4.1.2.40). Catalysed by tagatose 1,6-diphosphate aldolase GatY/KbaY: gatY (ECs_2899), kbaY (ECs_4017), gatY (ECs_4355); D-tagatose-1,6-bisphosphate aldolase subunit GatZ/KbaZ: gatZ (ECs_2898), kbaZ (ECs_4010).
  D-Tagatose 6-phosphate <=> D-Tagatose 1,6-bisphosphate. CTP + D-Tagatose 6-phosphate <=> CDP + D-Tagatose 1,6-bisphosphate (R03237, EC 2.7.1.11). Catalysed by 6-phosphofructokinase 1: pfkA; 6-phosphofructokinase 2: pfkB.
  D-Tagatose 6-phosphate <=> D-Tagatose 1,6-bisphosphate. UTP + D-Tagatose 6-phosphate <=> UDP + D-Tagatose 1,6-bisphosphate (R03238, EC 2.7.1.11). Catalysed by 6-phosphofructokinase 1: pfkA; 6-phosphofructokinase 2: pfkB.
  D-Tagatose 6-phosphate <=> D-Tagatose 1,6-bisphosphate. ITP + D-Tagatose 6-phosphate <=> IDP + D-Tagatose 1,6-bisphosphate (R03239, EC 2.7.1.11). Catalysed by 6-phosphofructokinase 1: pfkA; 6-phosphofructokinase 2: pfkB.
  myo-Inositol 4-phosphate <=> myo-Inositol. myo-Inositol 4-phosphate + H2O <=> myo-Inositol + Orthophosphate (R01186, EC 3.1.3.25). Catalysed by myo-inositol-1(or 4)-monophosphatase: suhB.
  Glycerone <=> Glycerone phosphate. Phosphoenolpyruvate + Glycerone <=> Pyruvate + Glycerone phosphate (R01012, EC 2.7.1.121). Catalysed by phosphoenolpyruvate---glycerone phosphotransferase subunit DhaK: dhaK (ECs_1705); phosphoenolpyruvate---glycerone phosphotransferase subunit DhaL: dhaL (ECs_1704); phosphoenolpyruvate---glycerone phosphotransferase subunit DhaM: dhaM (ECs_1703).
  Glycerone <=> Glycerol. Glycerol + NAD+ <=> Glycerone + NADH + H+ (R01034, EC 1.1.1.6). Catalysed by glycerol dehydrogenase: gldA (ECs_4874).
  4-Aminobutyraldehyde <=> 4-Aminobutanoate. 4-Aminobutyraldehyde + NAD+ + H2O <=> 4-Aminobutanoate + NADH + H+ (R02549, EC 1.2.1.19). Catalysed by aminobutyraldehyde dehydrogenase: patD.
  Putrescine <=> N-Acetylputrescine. Acetyl-CoA + Putrescine <=> CoA + N-Acetylputrescine (R01154, EC 2.3.1.57). Catalysed by diamine N-acetyltransferase: speG (ECs_2290).
  Putrescine <=> 4-Aminobutyraldehyde. Putrescine + 2-Oxoglutarate <=> 4-Aminobutyraldehyde + L-Glutamate (R01155, EC 2.6.1.82). Catalysed by putrescine aminotransferase: patA.
  3,4-Dihydroxymandelaldehyde <=> 3,4-Dihydroxyphenylethyleneglycol. 3,4-Dihydroxyphenylethyleneglycol + NAD+ <=> 3,4-Dihydroxymandelaldehyde + NADH + H+ (R04880, EC 1.1.1.1). Catalysed by S-(hydroxymethyl)glutathione dehydrogenase / alcohol dehydrogenase: frmA; acetaldehyde dehydrogenase / alcohol dehydrogenase: adhE; alcohol dehydrogenase, propanol-preferring: adhP; alcohol dehydrogenase: yiaY (ECs_4466).
  Creatinine <=> N-Methylhydantoin. Creatinine + H2O <=> N-Methylhydantoin + Ammonia (R02922, EC 3.5.4.21). Catalysed by cytosine/creatinine deaminase: codA.
  L-Glutamate 5-semialdehyde <=> L-Glutamate. L-Glutamate 5-semialdehyde + NAD+ + H2O <=> L-Glutamate + NADH + H+ (R00245, EC 1.2.1.88). Catalysed by RHH-type transcriptional regulator, proline utilization regulon repressor / proline dehydrogenase / delta 1-pyrroline-5-carboxylate dehydrogenase: putA.
  3'-Phosphoadenylyl sulfate <=> Adenylyl sulfate. 3'-Phosphoadenylyl sulfate + H2O <=> Adenylyl sulfate + Orthophosphate (R00508, EC 3.1.3.7). Catalysed by 3'(2'), 5'-bisphosphate nucleotidase: cysQ (ECs_5192).
  Galactitol <=> Galactitol 1-phosphate. Galactitol + Protein N(pi)-phospho-L-histidine <=> Galactitol 1-phosphate + Protein histidine (R05570, EC 2.7.1.200). Catalysed by galactitol PTS system EIIA component: gatA (ECs_2897), ECs_4350; galactitol PTS system EIIB component: gatB (ECs_2896), ECs_4351; galactitol PTS system EIIC component: sgcC (ECs_2895), ECs_4352.
  Galactitol 1-phosphate <=> D-Tagatose 6-phosphate. Galactitol 1-phosphate + NAD+ <=> D-Tagatose 6-phosphate + NADH + H+ (R05571, EC 1.1.1.251). Catalysed by galactitol-1-phosphate 5-dehydrogenase: gatD (ECs_2894).
  D-Galactose <=> D-Tagatose (R13545, EC 5.3.1.4). Catalysed by L-arabinose isomerase: araA.
  Lactose <=> alpha-D-Glucose + D-Galactose. Lactose + H2O <=> alpha-D-Glucose + D-Galactose (R01678, EC 3.2.1.23). Catalysed by beta-galactosidase: lacZ (ECs_0397); evolved beta-galactosidase subunit alpha: ebgA (ECs_3958); evolved beta-galactosidase subunit beta: ebgC (ECs_3959).
  Raffinose <=> Sucrose. Raffinose + H2O <=> D-Galactose + Sucrose (R01103, EC 3.2.1.22). Catalysed by alpha-galactosidase: melA (ECs_5101).
  Raffinose <=> Melibiose. Raffinose + H2O <=> Melibiose + D-Fructose (R02410, EC 3.2.1.26). Catalysed by beta-fructofuranosidase: ECs_3243.
  Melibiose <=> D-Glucose. Melibiose + H2O <=> D-Galactose + D-Glucose (R01101, EC 3.2.1.22). Catalysed by alpha-galactosidase: melA.
  Stachyose <=> D-Gal alpha 1->6D-Gal alpha 1->6D-Glucose. Stachyose + H2O <=> D-Gal alpha 1->6D-Gal alpha 1->6D-Glucose + D-Fructose (R03635, EC 3.2.1.26). Catalysed by beta-fructofuranosidase: ECs_3243.
  D-Gal alpha 1->6D-Gal alpha 1->6D-Glucose <=> D-Galactose. D-Gal alpha 1->6D-Gal alpha 1->6D-Glucose + H2O <=> D-Galactose + Melibiose (R05549, EC 3.2.1.22). Catalysed by alpha-galactosidase: melA.
  Raffinose <=> Stachyose. Stachyose + H2O <=> Raffinose + D-Galactose (R03634, EC 3.2.1.22). Catalysed by alpha-galactosidase: melA.
  sn-Glycerol 3-phosphate <=> Glycerone phosphate. sn-Glycerol 3-phosphate + NAD+ <=> Glycerone phosphate + NADH + H+ (R00842, EC 1.1.1.94). Catalysed by glycerol-3-phosphate dehydrogenase (NAD(P)+): gpsA (ECs_4486).
  sn-Glycerol 3-phosphate <=> Glycerone phosphate. sn-Glycerol 3-phosphate + NADP+ <=> Glycerone phosphate + NADPH + H+ (R00844, EC 1.1.1.94). Catalysed by glycerol-3-phosphate dehydrogenase (NAD(P)+): gpsA.
  sn-Glycerol 3-phosphate <=> Glycerol. ATP + Glycerol <=> ADP + sn-Glycerol 3-phosphate (R00847, EC 2.7.1.30). Catalysed by glycerol kinase: glpK (ECs_4851).
  sn-Glycerol 3-phosphate <=> Glycerone phosphate. sn-Glycerol 3-phosphate + FAD <=> Glycerone phosphate + FADH2 (R00848, EC 1.1.5.3). Catalysed by glycerol-3-phosphate dehydrogenase: glpA (ECs_3126), glpD (ECs_4269); glycerol-3-phosphate dehydrogenase subunit B: glpB (ECs_3127); glycerol-3-phosphate dehydrogenase subunit C: glpC (ECs_3128).
  sn-Glycerol 3-phosphate <=> 1-Acyl-sn-glycerol 3-phosphate. Acyl phosphate + sn-Glycerol 3-phosphate <=> 1-Acyl-sn-glycerol 3-phosphate + Orthophosphate (R12241, EC 2.3.1.275). Catalysed by acyl phosphate:glycerol-3-phosphate acyltransferase: plsY (ECs_3942).
  1-Organyl-2-lyso-sn-glycero-3-phosphocholine <=> 1-Radyl-2-acyl-sn-glycero-3-phosphocholine. 1-Radyl-2-acyl-sn-glycero-3-phosphocholine + H2O <=> 1-Organyl-2-lyso-sn-glycero-3-phosphocholine + Carboxylate (R07387, EC 3.1.1.4). Catalysed by phospholipase A1/A2: pldA.
  1,2-Diacyl-sn-glycerol <=> Phosphatidate. ATP + 1,2-Diacyl-sn-glycerol <=> ADP + Phosphatidate (R02240, EC 2.7.1.107). Catalysed by diacylglycerol kinase (ATP): ECs_1316, dgkA (ECs_5025).
  N-Acetyl-D-glucosamine 6-phosphate <=> D-Glucosamine 6-phosphate. N-Acetyl-D-glucosamine 6-phosphate + H2O <=> D-Glucosamine 6-phosphate + Acetate (R02059, EC 3.5.1.25). Catalysed by N-acetylglucosamine-6-phosphate deacetylase: nagA (ECs_0707).
  N-Acetyl-D-glucosamine 6-phosphate <=> N-Acetyl-D-mannosamine 6-phosphate (R02087, EC 5.1.3.9). Catalysed by N-acylglucosamine-6-phosphate 2-epimerase: nanE (ECs_4096).
  N-Acetyl-D-glucosamine 6-phosphate <=> N-Acetylmuramic acid 6-phosphate. (R)-Lactate + N-Acetyl-D-glucosamine 6-phosphate <=> N-Acetylmuramic acid 6-phosphate + H2O (R08555, EC 4.2.1.126). Catalysed by N-acetylmuramic acid 6-phosphate etherase: murQ (ECs_3299).
  Ethylene glycol <=> Glycolaldehyde. Ethylene glycol + NAD+ <=> Glycolaldehyde + NADH + H+ (R01781, EC 1.1.1.77). Catalysed by lactaldehyde reductase: fucO (ECs_3659).
  Phytic acid <=> Inositol 1,2,3,5,6-pentakisphosphate. Phytic acid + H2O <=> Inositol 1,2,3,5,6-pentakisphosphate + Orthophosphate (R03372, EC 3.1.3.26). Catalysed by 4-phytase / acid phosphatase: appA.
  Lactosylceramide <=> Globotriaosylceramide. H2O + Globotriaosylceramide <=> D-Galactose + Lactosylceramide (R05961, EC 3.2.1.22). Catalysed by alpha-galactosidase: melA.
  5-Dehydro-4-deoxy-D-glucuronate <=> (4S)-4,6-Dihydroxy-2,5-dioxohexanoate (R04383, EC 5.3.1.17). Catalysed by 4-deoxy-L-threo-5-hexosulose-uronate ketol-isomerase: kduI (ECs_3700).
  Ethanolamine <=> Acetaldehyde. Ethanolamine <=> Acetaldehyde + Ammonia (R00749, EC 4.3.1.7). Catalysed by ethanolamine ammonia-lyase large subunit: eutB (ECs_3312); ethanolamine ammonia-lyase small subunit: eutC (ECs_3311); ethanolamine utilization protein EutA: eutA (ECs_3313).
  CDP-diacylglycerol <=> Phosphatidylglycerophosphate. CDP-diacylglycerol + sn-Glycerol 3-phosphate <=> CMP + Phosphatidylglycerophosphate (R01801, EC 2.7.8.5). Catalysed by CDP-diacylglycerol---glycerol-3-phosphate 3-phosphatidyltransferase: pgsA (ECs_2650).
  Phosphatidylglycerophosphate <=> Phosphatidylglycerol. Phosphatidylglycerophosphate + H2O <=> Phosphatidylglycerol + Orthophosphate (R02029, EC 3.1.3.27). Catalysed by phosphatidylglycerophosphatase A: pgpA (ECs_0471); phosphatidylglycerophosphatase B: pgpB (ECs_1851).
  Cardiolipin <=> Phosphatidylglycerol. 2 Phosphatidylglycerol <=> Cardiolipin + Glycerol (R07390, EC 2.7.8.-). Catalysed by cardiolipin synthase A/B: clsB (ECs_0867), clsA (ECs_1749).
  Cardiolipin <=> Phosphatidylglycerol. Phosphatidylglycerol + Phosphatidylethanolamine <=> Cardiolipin + Ethanolamine (R11062, EC 2.7.8.-). Catalysed by cardiolipin synthase C: clsC (ECs_1424).
  D-Glucose 6-phosphate <=> D-Glucose. ATP + D-Glucose <=> ADP + D-Glucose 6-phosphate (R00299, EC 2.7.1.2). Catalysed by glucokinase: glk.
  D-Glucose 6-phosphate <=> D-Fructose 6-phosphate (R00771, EC 5.3.1.9). Catalysed by glucose-6-phosphate isomerase: pgi.
  Lactosylceramide <=> Glucosylceramide. Lactosylceramide + H2O <=> Glucosylceramide + D-Galactose (R03355, EC 3.2.1.23). Catalysed by beta-galactosidase: lacZ.
  Glutathione <=> Cys-Gly. Glutathione + H2O <=> Cys-Gly + L-Glutamate (R00494, EC 3.4.19.13). Catalysed by gamma-glutamyltranspeptidase / glutathione hydrolase: ggt (ECs_4293).
  Cys-Gly <=> Glycine + L-Cysteine. Cys-Gly + H2O <=> L-Cysteine + Glycine (R00899, EC 3.4.11.1, 3.4.11.2, 3.4.11.23, 3.4.13.-). Catalysed by leucyl aminopeptidase: pepA (ECs_5237); aminopeptidase N: pepN (ECs_1015); dipeptidase D: pepD (ECs_0264); PepB aminopeptidase: pepB (ECs_3389).
  Glutathione <=> (5-L-Glutamyl)-L-amino acid. Glutathione + L-Amino acid <=> Cys-Gly + (5-L-Glutamyl)-L-amino acid (R01262, EC 2.3.2.2). Catalysed by gamma-glutamyltranspeptidase / glutathione hydrolase: ggt.
  Glutathione <=> R-S-Glutathione. RX + Glutathione <=> Halide + R-S-Glutathione (R03522, EC 2.5.1.18). Catalysed by glutathione S-transferase: gstB (ECs_0918), gst (ECs_2344), yfcF (ECs_3185).
  R-S-Glutathione <=> R-S-Cysteinylglycine. R-S-Glutathione + H2O <=> R-S-Cysteinylglycine + L-Glutamate (R03916, EC 2.3.2.2). Catalysed by gamma-glutamyltranspeptidase / glutathione hydrolase: ggt.
  R-S-Cysteinylglycine <=> S-Substituted L-cysteine. R-S-Cysteinylglycine + H2O <=> S-Substituted L-cysteine + Glycine (R04951, EC 3.4.11.1, 3.4.11.2, 3.4.11.23, 3.4.13.-). Catalysed by leucyl aminopeptidase: pepA; aminopeptidase N: pepN; dipeptidase D: pepD; PepB aminopeptidase: pepB.
  Glutathione disulfide <=> Glutathione. 2 Glutathione + NADP+ <=> Glutathione disulfide + NADPH + H+ (R00115, EC 1.8.1.7). Catalysed by glutathione reductase (NADPH): gor (ECs_4372).
  Glutathione <=> 5-Oxoproline + Cys-Gly. Glutathione <=> Cys-Gly + 5-Oxoproline (R11861, EC 4.3.2.7). Catalysed by glutathione-specific gamma-glutamylcyclotransferase: chaC (ECs_1723).
  Glutathione disulfide <=> Glutathione. Hydrogen peroxide + 2 Glutathione <=> Glutathione disulfide + 2 H2O (R00274, EC 1.11.1.9). Catalysed by glutathione peroxidase: btuE (ECs_2417).
  L-Fucose <=> L-Fuculose (R03163, EC 5.3.1.25, 5.3.1.3). Catalysed by L-fucose/D-arabinose isomerase: fucI (ECs_3662).
  L-Fuculose <=> L-Fuculose 1-phosphate. ATP + L-Fuculose <=> ADP + L-Fuculose 1-phosphate (R03241, EC 2.7.1.51). Catalysed by L-fuculokinase: fucK_1 (ECs_3663).
  L-Fuculose 1-phosphate <=> Glycerone phosphate. L-Fuculose 1-phosphate <=> Glycerone phosphate + (S)-Lactaldehyde (R02262, EC 4.1.2.17). Catalysed by L-fuculose-phosphate aldolase: fucA.
  Pyridoxal <=> Pyridoxal phosphate. Pyridoxal phosphate + H2O <=> Pyridoxal + Orthophosphate (R00173, EC 3.1.3.74). Catalysed by pyridoxal phosphatase: ybhA (ECs_0794); sugar-phosphatase / pyridoxal phosphatase: yigL.
  (R)-Malate <=> Pyruvate. (R)-Malate + NAD+ <=> Pyruvate + CO2 + NADH + H+ (R00215, EC 1.1.1.83). Catalysed by tartrate dehydrogenase/decarboxylase / D-malate dehydrogenase: dmlA (ECs_2509).
  (R,R)-Tartaric acid <=> Oxaloacetate. (R,R)-Tartaric acid <=> Oxaloacetate + H2O (R00339, EC 4.2.1.32). Catalysed by L(+)-tartrate dehydratase alpha subunit: ttdA (ECs_3944); L(+)-tartrate dehydratase beta subunit: ttdB (ECs_3945).
  4-Hydroxy-2-oxoglutarate <=> Glyoxylate. 4-Hydroxy-2-oxoglutarate <=> Pyruvate + Glyoxylate (R00470, EC 4.1.3.42). Catalysed by 2-dehydro-3-deoxyphosphogluconate aldolase / (4S)-4-hydroxy-2-oxoglutarate aldolase: eda.
  L-Asparagine <=> L-Aspartate. ATP + L-Aspartate + Ammonia <=> AMP + Diphosphate + L-Asparagine (R00483, EC 6.3.1.1). Catalysed by aspartate--ammonia ligase: asnA (ECs_4686).
  L-Asparagine <=> L-Aspartate. L-Asparagine + H2O <=> L-Aspartate + Ammonia (R00485, EC 3.5.1.1). Catalysed by L-asparaginase: ansA (ECs_2474), ansB (ECs_3833).
  L-Asparagine <=> L-Aspartate. ATP + L-Aspartate + L-Glutamine + H2O <=> AMP + Diphosphate + L-Asparagine + L-Glutamate (R00578, EC 6.3.5.4). Catalysed by asparagine synthase (glutamine-hydrolysing): asnB (ECs_0704).
  ITP <=> IDP. ITP + H2O <=> IDP + Orthophosphate (R00719, EC 3.6.1.73). Catalysed by inosine/xanthosine triphosphatase: yjjX (ECs_5352).
  ITP <=> IMP. ITP + H2O <=> IMP + Diphosphate (R00720, EC 3.6.1.66). Catalysed by XTP/dITP diphosphohydrolase: rdgB; nucleoside triphosphate diphosphatase: mazG.
  ITP <=> IDP. ATP + IDP <=> ADP + ITP (R00722, EC 2.7.4.6). Catalysed by nucleoside-diphosphate kinase: ndk.
  Ethanol <=> Acetaldehyde. Ethanol + NADP+ <=> Acetaldehyde + NADPH + H+ (R00746, EC 1.1.1.2). Catalysed by alcohol/geraniol dehydrogenase (NADP+): ahr (ECs_5241); alcohol dehydrogenase (NADP+): yahK (ECs_0379).
  Ethanol <=> Acetaldehyde. Ethanol + NAD+ <=> Acetaldehyde + NADH + H+ (R00754, EC 1.1.1.1). Catalysed by S-(hydroxymethyl)glutathione dehydrogenase / alcohol dehydrogenase: frmA; alcohol dehydrogenase: eutG (ECs_3315); acetaldehyde dehydrogenase / alcohol dehydrogenase: adhE; alcohol dehydrogenase, propanol-preferring: adhP; alcohol dehydrogenase: yiaY.
  Maltose 6'-phosphate <=> D-Glucose 6-phosphate. H2O + Maltose 6'-phosphate <=> D-Glucose + D-Glucose 6-phosphate (R00838, EC 3.2.1.122). Catalysed by maltose-6'-phosphate glucosidase: glvA.
  D-Sorbitol <=> D-Fructose. D-Sorbitol + NAD+ <=> D-Fructose + NADH + H+ (R00875, EC 1.1.1.14). Catalysed by L-iditol 2-dehydrogenase: ydjJ.
  D-Ribose <=> D-Ribose 5-phosphate. ATP + D-Ribose <=> ADP + D-Ribose 5-phosphate (R01051, EC 2.7.1.15). Catalysed by ribokinase: rbsK (ECs_4694).
  ADP-ribose <=> D-Ribose 5-phosphate. ADP-ribose + H2O <=> AMP + D-Ribose 5-phosphate (R01054, EC 3.6.1.13, 3.6.1.-). Catalysed by ADP-ribose diphosphatase: nudF (ECs_3922); ADP compounds hydrolase: nudE (ECs_4239).
  Butanal <=> Butanoyl-CoA. Butanal + CoA + NAD+ <=> Butanoyl-CoA + NADH + H+ (R01172, EC 1.2.1.10). Catalysed by acetaldehyde dehydrogenase / alcohol dehydrogenase: adhE; acetaldehyde dehydrogenase: mhpF.
  2-Oxosuccinamate <=> Oxaloacetate. 2-Oxosuccinamate + H2O <=> Oxaloacetate + Ammonia (R00348, EC 3.5.1.3). Catalysed by omega-amidase: yafV.
  Phenyllactate <=> Phenylpyruvate. Phenyllactate + NAD+ <=> Phenylpyruvate + NADH + H+ (R01370, EC 1.1.1.237). Catalysed by hydroxycarboxylate dehydrogenase B: ybiC (ECs_0879).
  Phenyllactate <=> Phenylpyruvate. Phenyllactate + NADP+ <=> Phenylpyruvate + NADPH + H+ (R01371, EC 1.1.1.237). Catalysed by hydroxycarboxylate dehydrogenase B: ybiC.
  Acyl-[acyl-carrier protein] <=> trans-2,3-Dehydroacyl-[acyl-carrier protein]. Acyl-[acyl-carrier protein] + NADP+ <=> trans-2,3-Dehydroacyl-[acyl-carrier protein] + NADPH + H+ (R01404, EC 1.3.1.10). Catalysed by enoyl-[acyl-carrier protein] reductase I: fabI.
  5-Methylcytosine <=> Thymine. 5-Methylcytosine + H2O <=> Thymine + Ammonia (R01411, EC 3.5.4.1). Catalysed by cytosine/creatinine deaminase: codA.
  D-Xylose <=> D-Xylulose (R01432, EC 5.3.1.5). Catalysed by xylose isomerase: xylA.
  Cob(I)alamin <=> Cobamide coenzyme. ATP + Cob(I)alamin <=> Triphosphate + Cobamide coenzyme (R01492, EC 2.5.1.154, 2.5.1.17). Catalysed by ethanolamine utilization cobalamin adenosyltransferase: eutT (ECs_3321); cob(I)alamin adenosyltransferase: ECs_0756, btuR.
  Deoxycytidine <=> dCMP. dCMP + H2O <=> Deoxycytidine + Orthophosphate (R01664, EC 3.1.3.5, 3.1.3.89, 3.1.3.-). Catalysed by 5'-nucleotidase: umpH; 5'/3'-nucleotidase: umpG; 5'-deoxynucleotidase: yfbR; pyrimidine 5'-nucleotidase: yjjG; 5'-nucleotidase / UDP-sugar diphosphatase: ushA.
  Butanoic acid <=> Butanoyl-CoA. Butanoyl-CoA + Acetate <=> Butanoic acid + Acetyl-CoA (R01179, EC 2.8.3.8). Catalysed by acetate CoA-transferase: ydiF.
  Pyridoxal <=> Pyridoxine. Pyridoxine + NADP+ <=> Pyridoxal + NADPH + H+ (R01708, EC 1.1.1.65). Catalysed by pyridoxine 4-dehydrogenase: ydbC (ECs_2008).
  Pyridoxal <=> Pyridoxamine. Pyridoxamine + H2O + Oxygen <=> Pyridoxal + Ammonia + Hydrogen peroxide (R01710, EC 1.4.3.5). Catalysed by pyridoxamine 5'-phosphate oxidase: pdxH.
  Pyridoxal <=> Pyridoxine. Pyridoxine + Oxygen <=> Pyridoxal + Hydrogen peroxide (R01711, EC 1.4.3.5). Catalysed by pyridoxamine 5'-phosphate oxidase: pdxH.
  (R)-S-Lactoylglutathione <=> (R)-Lactate. (R)-S-Lactoylglutathione + H2O <=> Glutathione + (R)-Lactate (R01736, EC 3.1.2.6). Catalysed by hydroxyacylglutathione hydrolase: gloB (ECs_0208), ycbL (ECs_1010).
  2-Keto-D-gluconic acid <=> D-Gluconic acid. D-Gluconic acid + NADP+ <=> 2-Keto-D-gluconic acid + NADPH + H+ (R01739, EC 1.1.1.215). Catalysed by glyoxylate/hydroxypyruvate/2-ketogluconate reductase: ghrB.
  O-Acetyl-L-homoserine <=> L-Homoserine. Acetyl-CoA + L-Homoserine <=> CoA + O-Acetyl-L-homoserine (R01776, EC 2.3.1.31). Catalysed by homoserine O-succinyltransferase/O-acetyltransferase: metA.
  Quinate <=> 3-Dehydroquinate. Quinate + NAD+ <=> 3-Dehydroquinate + NADH + H+ (R01872, EC 1.1.1.282). Catalysed by quinate/shikimate dehydrogenase: ydiB.
  Glutathionylspermidine <=> Spermidine + Glutathione. ATP + Glutathione + Spermidine <=> ADP + Orthophosphate + Glutathionylspermidine (R01917, EC 6.3.1.8). Catalysed by glutathionylspermidine amidase/synthetase: gss (ECs_3873).
  Glutathionylspermidine <=> Spermidine + Glutathione. Glutathionylspermidine + H2O <=> Glutathione + Spermidine (R01918, EC 3.5.1.78). Catalysed by glutathionylspermidine amidase/synthetase: gss.
  O-Acetyl-L-homoserine <=> L-Homocysteine. O-Acetyl-L-homoserine + Thiosulfate + Thioredoxin + H+ <=> L-Homocysteine + Sulfite + Thioredoxin disulfide + Acetate (R02026). Catalysed by cystathionine gamma-synthase: metB.
  Mannitol <=> D-Mannitol 1-phosphate. D-Mannitol 1-phosphate + H2O <=> Mannitol + Orthophosphate (R02167, EC 3.1.3.22). Catalysed by mannitol-1-/sugar-/sorbitol-6-phosphatase: yfbT (ECs_3177); mannitol-1-/sugar-/sorbitol-6-/2-deoxyglucose-6-phosphatase: yniC (ECs_2433).
  D-Mannitol 1-phosphate <=> D-Fructose 6-phosphate. D-Mannitol 1-phosphate + NAD+ <=> D-Fructose 6-phosphate + NADH + H+ (R00758, EC 1.1.1.17). Catalysed by mannitol-1-phosphate 5-dehydrogenase: mtlD (ECs_4476).
  Propane-1,2-diol <=> (S)-Lactaldehyde. Propane-1,2-diol + NAD+ <=> (S)-Lactaldehyde + NADH + H+ (R02257, EC 1.1.1.77). Catalysed by lactaldehyde reductase: fucO.
  (S)-Lactaldehyde <=> (S)-Lactate. (S)-Lactaldehyde + NAD+ + H2O <=> (S)-Lactate + NADH + H+ (R01446, EC 1.2.1.22). Catalysed by lactaldehyde dehydrogenase / glycolaldehyde dehydrogenase: aldA.
  (S)-Lactaldehyde <=> Methylglyoxal. (S)-Lactaldehyde + NAD+ <=> Methylglyoxal + NADH + H+ (R10715, EC 1.1.1.6). Catalysed by glycerol dehydrogenase: gldA.
  Arachidonate <=> Phosphatidylcholine. Phosphatidylcholine + H2O <=> 1-Acyl-sn-glycero-3-phosphocholine + Arachidonate (R01317, EC 3.1.1.4). Catalysed by phospholipase A1/A2: pldA.
  Nicotinamide-beta-riboside <=> Nicotinamide. Nicotinamide-beta-riboside + Orthophosphate <=> Nicotinamide + alpha-D-Ribose 1-phosphate (R02294, EC 2.4.2.1). Catalysed by purine-nucleoside phosphorylase: deoD.
